Ps_carveme (anteakorade/fuso): Oxidative Phosphorylation
Organism: an organism or community that the file does not name
6 reactions and 7 genes.
The model file names no subsystems; reactions are grouped by the subsystem or pathway that their identifiers have in BiGG, VMH, KEGG or MetaCyc, so a group may be only a fragment of its pathway.

- ATP [cytosol] + Calcium [extracellular space] + H2O [cytosol] → ADP [cytosol] + Calcium [cytosol] + H+ [cytosol] + Phosphate [cytosol]. Calcium transport via ABC system (EC 3.6.3.8), encoded by WP_007789513.1.
- 2 H+ [cytosol] + Menaquinol 8 [cytosol] + 0.5 O2 [cytosol] → H2O [cytosol] + 2 H+ [periplasm] + Menaquinone 8 [cytosol]. Cytochrome oxidase bd (menaquinol-8: 2 protons) (periplasm), encoded by EFM63956_1.
- H+ + NADPH + Ubiquinone-8 → NADP+ + Ubiquinol-8 in the cytosol. NADPH Quinone Reductase (Ubiquinone-8), encoded by WP_007790763.1.
- NAD+ + NADPH → NADH + NADP+ in the cytosol. NAD transhydrogenase (EC 1.6.1.1, 1.6.1.2, 1.6.1.3), encoded by EFM64754_1.
- 2 O2 + Ubiquinol-8 → 2 H+ + 2 Superoxide anion + Ubiquinone-8 in the cytosol. Quinol monooxygenase (Ubiquinol-8), no gene assigned.
- H+ + NADPH + Oxidized thioredoxin → NADP+ + Reduced thioredoxin in the cytosol. Thioredoxin reductase (NADPH) (EC 1.6.4.5, 1.8.1.9), encoded by EFM64043_1 or WP_007790306.1 or WP_007790995.1.

Genes: WP_007789513.1, EFM63956_1, WP_007790763.1, EFM64754_1, EFM64043_1, WP_007790306.1, WP_007790995.1